Quorum sensing - Brevibacillus sp. WF146
KEGG pathway brew02024
Organism: Brevibacillus sp. WF146 (Prokaryotes > Bacteria > Bacilli > Brevibacillus)
Derived from the reference map by orthology, which does not show that the pathway is active here.
Only part of this genome's gene assignments is listed here.
Class: Cellular Processes > Cellular community - prokaryotes

Quorum sensing (QS) is a regulatory system that allows bacteria to share information about cell density and adjust gene expression accordingly. All QS bacteria produce and release chemical signal molecules called autoinducers (AIs) that increase in concentration as a function of cell density. The most commonly studied AIs belong to one of the following three categories: acylated homoserine lactones, also referred to as AI-1, used by Gram-negative bacteria; peptide signals, used by Gram-positive bacteria; and AI-2, used by both Gram-negative and Gram-positive bacteria. QS can be divided into at least 4 steps: production of AIs by the bacterial cell; release of AIs, either actively or passively, into the surrounding environment; recognition of AIs by specific receptors; and leading to changes in gene regulation once they exceed a threshold concentration. The processes controlled by QS include virulence, competence, conjugation, antibiotic production, motility, sporulation, and biofilm formation.

[Genes]
secG (A6764_03755): preprotein translocase subunit SecG [K03075]
